One subsystem of SRR9220600.asm1 (Gibbons-Lab/2021_microbiome_course_data), a genome-scale metabolic model of an organism or community that the file does not name: 4 reactions and 3 genes.
The model file names no subsystems; reactions are grouped by the subsystem or pathway that their identifiers have in BiGG, VMH, KEGG or MetaCyc, so a group may be only a fragment of its pathway.

- 2-Dehydro-D-gluconate + ATP + 2 H+ → 6-Phospho-2-dehydro-D-gluconate + ADP in the cytosol. Dehydrogluconokinase (EC 2.7.1.13), encoded by k141_36_148.
- 6-Phospho-2-dehydro-D-gluconate + Nicotinamide adenine dinucleotide phosphate - reduced ⇌ 6-Phospho-D-gluconate + 2 H+ + Nicotinamide adenine dinucleotide phosphate in the cytosol. Phosphogluconate 2 dehydrogenase (EC 1.1.1.43), encoded by k141_41_18.
- D-Gluconate [periplasm] + Ubiquinone-8 [cytosol] ⇌ 2-Dehydro-D-gluconate [periplasm] + Ubiquinol-8 [cytosol]. Gluconate 2 dehydrogenase  periplasm, no gene assigned.
- Coenzyme A + FMN C17H19N4O9P + H+ + Pyruvate → Acetyl-CoA + CO2 + Reduced FMN in the cytosol. PDH2, encoded by k141_110_202.

Subsystem: Glycolysis